Galactose metabolism in Saccharomyces cerevisiae
Subsystem of Saccharomyces cerevisiae_ActSeekN--2459.900716071449-2881.031673918169 (SandraCastilloPriego/CarveFungi), a genome-scale metabolic model of Saccharomyces cerevisiae. It holds 10 reactions and 8 genes.
The model file names no subsystems; reactions are grouped by the subsystem or pathway that their identifiers have in BiGG, VMH, KEGG or MetaCyc, so a group may be only a fragment of its pathway.

1. galactitol:NADP+ 1-oxidoreductase (1.1.1.21)_1 (UF00082_C)
   D-galactopyranose + H+ + NADPH(4-) -> galactitol + NADP(3-)  (cytosol)
   Genes: NP_011972.1

2. ATP:D-galactose 1-phosphotransferase (2.7.1.6)_1 (UF01373_C)
   ATP(4-) + D-galactopyranose -> ADP(3-) + alpha-D-galactose 1-phosphate(2-) + H+  (cytosol)
   Genes: NP_009576.1 or NP_010292.1

3. UDP-glucose:D-galactose-1-phosphate uridylyltransferase (2.7.7.12)_1 (UF01468_C)
   alpha-D-galactose 1-phosphate(2-) + UDP-D-glucose(2-) <-> alpha-D-glucose 1-phosphate(2-) + UDP-alpha-D-galactose(2-)  (cytosol)
   Genes: NP_009574.1

4. UDP-D-galactose:D-glucose 4-D-galactosyltransferase (2.4.1.22)_1 (UF01107_C)
   alpha-D-glucose + UDP-alpha-D-galactose(2-) -> H+ + alpha-lactose + UDP(3-)  (cytosol)

5. UDP-glucose 4-epimerase UDP-D-glucose 4-epimerase (5.1.3.2)_1 (UF02159_C), EC 5.1.3.3
   UDP-alpha-D-galactose(2-) <-> UDP-D-glucose(2-)  (cytosol)
   Genes: NP_012080.3 or NP_009575.1

6. 1-D-Galactosyl-myo-inositol galactohydrolase (3.2.1.22)_1 (UF01724_C)
   myo-Inositol + D-galactopyranose <-> alpha-D-galactosyl-(1->3)-1D-myo-inositol + H2O  (cytosol)

7. UTP:D-tagatose 6-phosphate 1-phosphotransferase (2.7.1.11)_1 (UF01281_C)
   D-tagatofuranose 6-bisphosphate + UTP(4-) -> D-tagatofuranose 1,6-bisphosphate + H+ + UDP(3-)  (cytosol)
   Genes: NP_011756.1 or NP_013932.1

8. ITP:D-tagatose 6-phosphate 1-phosphotransferase (2.7.1.11)_1 (UF01283_C)
   ITP(4-) + D-tagatofuranose 6-bisphosphate -> H+ + IDP(3-) + D-tagatofuranose 1,6-bisphosphate  (cytosol)
   Genes: NP_011756.1 or NP_013932.1

9. CTP:D-tagatose 6-phosphate 1-phosphotransferase (2.7.1.11)_1 (UF01286_C)
   CTP(4-) + D-tagatofuranose 6-bisphosphate -> CDP(3-) + H+ + D-tagatofuranose 1,6-bisphosphate  (cytosol)
   Genes: NP_011756.1 or NP_013932.1

10. phosphofructokinase (2.7.1.11|2.7.1.56|2.7.1.144)_1 (UF01288_C)
   ATP(4-) + D-tagatofuranose 6-bisphosphate -> ADP(3-) + H+ + D-tagatofuranose 1,6-bisphosphate  (cytosol)
   Genes: NP_011756.1 or NP_013932.1